One subsystem of Path2Models BMID000000142690, a genome-scale metabolic model of Bacillus amyloliquefaciens subsp. plantarum AS43.3: 1 reaction and 1 gene.
The model assigns no subsystems; reactions are grouped by the KEGG pathway of their KEGG reaction, so a group may be only a fragment of its pathway. Arrows are two-way because the pipeline did not curate directions.

1. 2-Hydroxy-5-methyl-cis,cis-muconate 2-Oxo-5-methyl-cis-muconate isomerase, EC 5.3.2.-
   2-Hydroxy-5-methyl-cis,cis-muconate <-> 5-methyl-2-oxo-3-hexene-1,6-dioate  (intracellular)
   Genes: B938_17795
   KEGG R05389

Subsystem: Xylene degradation